Cardiolipin Biosynthesis CL(8:0/10:0/12:0/a-15:0) (SMP0226197)

Organism: Homo sapiens
Category: Metabolite Pathway / Metabolic

Description
Cardiolipin (CL) is an important component of the inner mitochondrial membrane where it constitutes about 20% of the total lipid composition. It is essential for the optimal function of numerous enzymes that are involved in mitochondrial energy metabolism (Wikipedia). Cardiolipin biosynthesis occurs mainly in the mitochondria, but there also exists an alternative synthesis route for CDP-diacylglycerol that takes place in the endoplasmic reticulum. This second route may supplement this pathway. All membrane-localized enzymes are coloured dark green in the image. First, dihydroxyacetone phosphate (or glycerone phosphate) from glycolysis is used by the cytosolic enzyme glycerol-3-phosphate dehydrogenase [NAD(+)] to synthesize sn-glycerol 3-phosphate. Second, the mitochondrial outer membrane enzyme glycerol-3-phosphate acyltransferase esterifies an acyl-group to the sn-1 position of sn-glycerol 3-phosphate to form 1-acyl-sn-glycerol 3-phosphate (lysophosphatidic acid or LPA). Third, the enzyme 1-acyl-sn-glycerol-3-phosphate acyltransferase converts LPA into phosphatidic acid (PA or 1,2-diacyl-sn-glycerol 3-phosphate) by esterifying an acyl-group to the sn-2 position of the glycerol backbone. PA is then transferred to the inner mitochondrial membrane to continue cardiolipin synthesis. Fourth, magnesium-dependent phosphatidate cytidylyltransferase catalyzes the conversion of PA into CDP-diacylglycerol. Fifth, CDP-diacylglycerol--glycerol-3-phosphate 3-phosphatidyltransferase synthesizes phosphatidylglycerophosphate (PGP). Sixth, phosphatidylglycerophosphatase and protein-tyrosine phosphatase dephosphorylates PGP to form phosphatidylglycerol (PG). Last, cardiolipin synthase catalyzes the synthesis of cardiolipin by transferring a phosphatidyl group from a second CDP-diacylglycerol to PG. It requires a divalent metal cation cofactor.

Proteins
Glycerol-3-phosphate dehydrogenase [NAD(+)], cytoplasmic (GPD1, P21695); 1-Acyl-sn-glycerol-3-phosphate acyltransferase epsilon (AGPAT5, Q9NUQ2); Phosphatidate cytidylyltransferase 2 (CDS2, O95674); CDP-diacylglycerol--glycerol-3-phosphate 3-phosphatidyltransferase, mitochondrial (PGS1, Q32NB8); Phosphatidylglycerophosphatase and protein-tyrosine phosphatase 1 (PTPMT1, Q8WUK0); Cardiolipin synthase (CRLS1, Q9UJA2); Glycerol-3-phosphate acyltransferase

Genes in the diagram
GPAM

Metabolites
Coenzyme A; Cytidine monophosphate; Cytidine triphosphate; Decanoyl-CoA; Dihydroxyacetone phosphate; Glycerol 3-phosphate; Hydrogen Ion; LysoPA(8:0/0:0); NAD; NADH; Octanoyl-CoA; PA(8:0/10:0); PG(16:0/16:0); Phosphate; Pyrophosphate; Water

Reactions among these elements
1. Dihydroxyacetone phosphate + NADH => Glycerol 3-phosphate + NAD; catalyst: Glycerol-3-phosphate dehydrogenase [NAD(+)], cytoplasmic (GPD1)
2. Octanoyl-CoA + Glycerol 3-phosphate => Coenzyme A + LysoPA(8:0/0:0); catalyst: Glycerol-3-phosphate acyltransferase (GPAM)

References
PMID 16678169, PMID 21173190, PMID 22409430, PMID 18238778, PMID 24549054, PMID 7772607, PMID 14702039, PMID 17974005